adenosine nucleotides degradation II in an organism or community that the file does not name
Subsystem of bin_038 (David-Lee86/min-com-choc), a genome-scale metabolic model of an organism or community that the file does not name. It holds 5 reactions and 10 genes.

- AMP + H2O => adenosine + phosphate in the cytosol. Adenosine 5'-monophosphate phosphohydrolase, encoded by (bin_038_contig6_2084861_2085811_+) or (bin_038_contig24_5614_6375_-).
- adenosine + H2O + H+ => inosine + ammonium in the cytosol. adenosine deaminase, encoded by (bin_038_contig6_1094839_1095336_+) or (bin_038_contig6_1095582_1095914_+) or (bin_038_contig6_1095359_1095598_+) or (bin_038_contig6_1735541_1736953_-) or (bin_038_contig6_1734805_1735056_-) or (bin_038_contig6_1339669_1341000_-) or (bin_038_contig6_1735100_1735396_-).
- inosine + phosphate <=> hypoxanthine + α-D-ribose-1-phosphate in the cytosol. inosine:orthophosphate ribosyltransferase, no gene assigned.
- hypoxanthine + NAD+ + H2O => xanthine + NADH + H+ in the cytosol. Xanthine:NAD+ oxidoreductase, encoded by bin_038_contig6_2368679_2372767_-.
- xanthine + NAD+ + H2O <=> urate + NADH + H+ in the cytosol. xanthine:NAD+ oxidoreductase, encoded by bin_038_contig6_2368679_2372767_-.